Pathway: Limonene and pinene degradation - Mycobacterium canettii CIPT 140070010
KEGG pathway mcx00903
Organism: Mycobacterium canettii CIPT 140070010 (Prokaryotes > Bacteria > Actinomycetota > Mycobacterium)
Genes are placed on KEGG's reference pathway by orthology. The organism may not use every step.
Class: Metabolism > Metabolism of terpenoids and polyketides

## Reactions
  Perillyl aldehyde => Perillic acid. Perillyl aldehyde + H2O + NAD+ <=> Perillic acid + NADH + H+ (R06366, EC 1.2.1.3). Catalysed by aldehyde dehydrogenase (NAD+): BN42_10267, BN42_10186, aldA (BN42_20527).
  (R)-Limonene => Limonene-1,2-epoxide. (R)-Limonene + NADH + Oxygen + H+ <=> Limonene-1,2-epoxide + NAD+ + H2O (R06398, EC 1.14.13.107). Catalysed by limonene 1,2-monooxygenase: BN42_90118.
  Limonene-1,2-epoxide => Limonene-1,2-diol. Limonene-1,2-epoxide + H2O <=> Limonene-1,2-diol (R05784, EC 3.3.2.8). Catalysed by limonene-1,2-epoxide hydrolase: ephG (BN42_40717).
  (S)-Limonene => (4S)-Limonene-1,2-epoxide. (S)-Limonene + NADH + H+ + Oxygen <=> (4S)-Limonene-1,2-epoxide + NAD+ + H2O (R09385, EC 1.14.13.107). Catalysed by limonene 1,2-monooxygenase: BN42_90118.
  (4S)-Limonene-1,2-epoxide => (1R,2R,4S)-Limonene-1,2-diol. (4S)-Limonene-1,2-epoxide + H2O <=> (1R,2R,4S)-Limonene-1,2-diol (R09387, EC 3.3.2.8). Catalysed by limonene-1,2-epoxide hydrolase: ephG.
  (S)-Limonene => (4S)-Limonene-1,2-epoxide. (S)-Limonene + NADPH + Oxygen + H+ <=> (4S)-Limonene-1,2-epoxide + NADP+ + H2O (R09389, EC 1.14.13.107). Catalysed by limonene 1,2-monooxygenase: BN42_90118.
  (R)-Limonene => Limonene-1,2-epoxide. (R)-Limonene + NADPH + Oxygen + H+ <=> Limonene-1,2-epoxide + NADP+ + H2O (R09393, EC 1.14.13.107). Catalysed by limonene 1,2-monooxygenase: BN42_90118.
